pair2_40-160GAP (csiro/PLUM): Cell Envelope Biosynthesis
Organism: Pseudomonas aeruginosa PAO1
19 reactions and 24 genes.
The model file names no subsystems; reactions are grouped by the subsystem or pathway that their identifiers have in BiGG, VMH, KEGG or MetaCyc, so a group may be only a fragment of its pathway.

1. ethanolamine ammonia-lyase (ETHAAL), EC 4.3.1.7
   Ethanolamine => Acetaldehyde + Ammonium  (cytosol)
   Genes: eutB and PA4025

2. glucosamine-1-phosphate N-acetyltransferase (G1PACT), EC 2.3.1.157, 2.3.1.4
   Acetyl-CoA + D-Glucosamine 1-phosphate => N-Acetyl-D-glucosamine 1-phosphate + CoA + H+  (cytosol)
   Genes: glmU

3. glucose-1-phosphate thymidylyltransferase (G1PTMT)
   dTTP + D-Glucose 1-phosphate + H+ => dTDPglucose + Diphosphate  (cytosol)
   Genes: rmlA

4. dTDPglucose 4,6-dehydratase (TDPGDH), EC 4.2.1.46
   dTDPglucose => dTDP-4-dehydro-6-deoxy-D-glucose + H2O  (cytosol)
   Genes: rmlB

5. dTDP-4-dehydrorhamnose 3,5-epimerase (TDPDRE), EC 5.1.3.13
   dTDP-4-dehydro-6-deoxy-D-glucose <=> dTDP-4-dehydro-6-deoxy-L-mannose  (cytosol)
   Genes: rmlC

6. dTDP-4-dehydrorhamnose reductase (TDPDRR), EC 1.1.1.133
   dTDP-6-deoxy-L-mannose + NADP+ <=> dTDP-4-dehydro-6-deoxy-L-mannose + H+ + NADPH  (cytosol)
   Genes: rmlD

7. UTP-glucose-1-phosphate uridylyltransferase (irreversible) (GALUi), EC 2.7.7.64, 2.7.7.9
   D-Glucose 1-phosphate + H+ + UTP => Diphosphate + UDPglucose  (cytosol)
   Genes: galU

8. UDPglucose 6-dehydrogenase (UDPGD), EC 1.1.1.22
   H2O + 2 NAD+ + UDPglucose <=> 3 H+ + 2 NADH + UDP-D-glucuronate  (cytosol)
   Genes: PA3559 or PA2022 or algD

9. glutamine-fructose-6-phosphate transaminase (GF6PTA), EC 2.6.1.16
   D-Fructose 6-phosphate + L-Glutamine => D-Glucosamine 6-phosphate + L-Glutamate  (cytosol)
   Genes: glmS

10. mannose-1-phosphate guanylyltransferase (GDP) reversible (MAN1PT2_r), EC 2.7.7.22
   GDP + H+ + D-Mannose 1-phosphate <=> GDP-D-mannose + Phosphate  (cytosol)
   Genes: wbpW or pslB or algA

11. UDP-N-acetylmuramoyl-L-alanyl-D-glutamyl-meso-2,6-diaminopimelate synthetase (UAAGDS), EC 6.3.2.13
   meso-2,6-Diaminoheptanedioate + ATP + UDP-N-acetylmuramoyl-L-alanyl-D-glutamate => ADP + H+ + Phosphate + UDP-N-acetylmuramoyl-L-alanyl-D-gamma-glutamyl-meso-2,6-diaminopimelate  (cytosol)
   Genes: murE

12. UDP-N-acetylmuramoyl-L-alanyl-D-glutamyl-meso-2,6-diaminopimeloyl-D-alanyl-D-alanine synthetase (UGMDDS), EC 6.3.2.10
   D-Alanyl-D-alanine + ATP + UDP-N-acetylmuramoyl-L-alanyl-D-gamma-glutamyl-meso-2,6-diaminopimelate => ADP + H+ + Phosphate + UDP-N-acetylmuramoyl-L-alanyl-D-glutamyl-meso-2,6-diaminopimeloyl-D-alanyl-D-alanine  (cytosol)
   Genes: murF

13. phospho-N-acetylmuramoyl-pentapeptide-transferase (meso-2,6-diaminopimelate) (PAPPT3), EC 2.7.8.13
   Undecaprenyl phosphate + UDP-N-acetylmuramoyl-L-alanyl-D-glutamyl-meso-2,6-diaminopimeloyl-D-alanyl-D-alanine => Undecaprenyl-diphospho-N-acetylmuramoyl-L-alanyl-D-glutamyl-meso-2,6-diaminopimeloyl-D-alanyl-D-alanine + UMP  (cytosol)
   Genes: mraY

14. UDP-N-acetylglucosamine-N-acetylmuramyl-(pentapeptide)pyrophosphoryl-undecaprenol N-acetylglucosamine transferase (UAGPT3), EC 2.4.1.227
   UDP-N-acetyl-D-glucosamine + Undecaprenyl-diphospho-N-acetylmuramoyl-L-alanyl-D-glutamyl-meso-2,6-diaminopimeloyl-D-alanyl-D-alanine => H+ + Undecaprenyl-diphospho-N-acetylmuramoyl-(N-acetylglucosamine)-L-alanyl-D-glutamyl-meso-2,6-diaminopimeloyl-D-alanyl-D-alanine + UDP  (cytosol)
   Genes: murG

15. UDP-N-acetylglucosamine 2-epimerase (UAG2E), EC 5.1.3.14
   UDP-N-acetyl-D-glucosamine <=> UDP-N-acetyl-D-mannosamine  (cytosol)
   Genes: wbpI

16. UDP-N-acetylglucosamine 1-carboxyvinyltransferase (UAGCVT), EC 2.5.1.7
   Phosphoenolpyruvate + UDP-N-acetyl-D-glucosamine => Phosphate + UDP-N-acetyl-3-O-(1-carboxyvinyl)-D-glucosamine  (cytosol)
   Genes: murA

17. UDP-N-acetylenolpyruvoylglucosamine reductase (UAPGR), EC 1.3.1.98
   H+ + NADPH + UDP-N-acetyl-3-O-(1-carboxyvinyl)-D-glucosamine => NADP+ + UDP-N-acetylmuramate  (cytosol)
   Genes: murB

18. UDP-N-acetylmuramoyl-L-alanine synthetase (UAMAS), EC 6.3.2.8
   L-Alanine + ATP + UDP-N-acetylmuramate => ADP + H+ + Phosphate + UDP-N-acetylmuramoyl-L-alanine  (cytosol)
   Genes: murC

19. undecaprenyl-diphosphatase (UDCPDP)
   H2O + Undecaprenyl diphosphate => H+ + Phosphate + Undecaprenyl phosphate  (cytosol)
   Genes: bacA